One subsystem of 1235835.0 (lanl/friendlyNets), a genome-scale metabolic model of Anaerotruncus sp. G3(2012): 14 reactions and 14 genes.
The model file names no subsystems; reactions are grouped by the subsystem or pathway that their identifiers have in BiGG, VMH, KEGG or MetaCyc, so a group may be only a fragment of its pathway.

reaction | equation | compartment | EC | gene rule | PMID
ATP:D-xylulose 5-phosphotransferase | D-Lyxulose + ATP -> D-Xylulose5-phosphate + ADP + H+ | cytosol | 2.7.1.17 | EOS61220.1 or EOS62922.1 or EOS56381.1 | -
ATP:D-ribulose 5-phosphotransferase | D-Ribulose + ATP -> D-Ribulose5-phosphate + ADP + H+ | cytosol | 2.7.1.16, 2.7.1.47 | EOS62920.1 | -
UTP:alpha-D-glucose-1-phosphate uridylyltransferase | UTP + Glucose-1-phosphate -> PPi + UDP-glucose | cytosol | 2.7.7.9 | EOS63341.1 | -
UDP-glucose:NAD+ 6-oxidoreductase | 2 NAD + UDP-glucose + H2O <-> 2 NADH + UDPglucuronate + 3 H+ | cytosol | 1.1.1.22 | EOS64717.1 | -
3-Dehydro-L-gulonate:NADP+ 2-oxidoreductase | 3-Dehydro-L-gulonate + NADP <-> 2,3-Dioxo-L-gulonate + NADPH + H+ | cytosol | 1.1.1.130 | EOS64691.1 | -
3-Dehydro-L-gulonate:NAD+ 2-oxidoreductase | NAD + 3-Dehydro-L-gulonate <-> NADH + H+ + 2,3-Dioxo-L-gulonate | cytosol | 1.1.1.130 | EOS64691.1 | -
D-Galacturonate aldose-ketose-isomerase | D-Galacturonate <-> D-Tagaturonate | cytosol | 5.3.1.12 | EOS55919.1 or EOS59726.1 | -
D-Altronate:NAD+ 3-oxidoreductase | D-Altronate + NAD <-> NADH + H+ + D-Tagaturonate | cytosol | 1.1.1.58 | EOS55921.1 | -
D-Galacturonate aldose-ketose-isomerase | galacturonate <-> D-Tagaturonate | cytosol | 5.3.1.12 | EOS55919.1 or EOS59726.1 | -
ATP:L-ribulose 5-phosphotransferase | L-Ribulose + ATP -> L-ribulose-5-phosphate + ADP + H+ | cytosol | 2.7.1.16 | EOS62920.1 | -
D-altronate hydro-lyase (2-dehydro-3-deoxy-D-gluconate-forming) | D-Altronate -> H2O + 2-keto-3-deoxygluconate | cytosol | 4.2.1.7 | EOS55922.1 | -
D-Mannonate:NAD+ 5-oxidoreductase | D-Mannonate + NAD <-> D-Fructuronate + NADH + H+ | cytosol | 1.1.1.57 | EOS59195.1 | -
D-glucuronate aldose-ketose-isomerase | Glucuronate <-> D-Fructuronate | cytosol | 5.3.1.12 | EOS55919.1 or EOS59726.1 | -
D-mannonate hydro-lyase | D-Mannonate -> H2O + 2-keto-3-deoxygluconate | cytosol | 4.2.1.8 | EOS59737.1 or EOS59196.1 | -

Genes: EOS64717.1, EOS61220.1, EOS62922.1, EOS56381.1, EOS62920.1, EOS63341.1, EOS64691.1, EOS55919.1, EOS59726.1, EOS55921.1, EOS55922.1, EOS59195.1, EOS59737.1, EOS59196.1

Subsystem: Pentose and glucuronate interconversions